De Novo Triacylglycerol Biosynthesis TG(i-22:0/i-14:0/i-17:0) (SMP0111639, PW112682)

Organism: Bos taurus
Category: Metabolite Pathway / Metabolic
Propagated by homology from SMP0042182

Description
A triglyceride (TG, triacylglycerol, TAG, or triacylglyceride) is an ester derived from glycerol and three fatty acids. Triglycerides are the main constituents of body fat in humans and other animals, as well as vegetable fat. They are also present in the blood to enable the bidirectional transference of adipose fat and blood glucose from the liver, and are a major component of human skin oils (Wikipedia). De novo biosynthesis of triglycerides is also known as the phosphatidic acid pathway, and it is mainly associated with the liver and adipose tissue. All membrane-localized enzymes are coloured dark green in the image. First, dihydroxyacetone phosphate (or glycerone phosphate) from glycolysis is used by the cytosolic enzyme glycerol-3-phosphate dehydrogenase [NAD(+)] to synthesize sn-glycerol 3-phosphate. Second, the mitochondrial outer membrane enzyme glycerol-3-phosphate acyltransferase esterifies an acyl-group to the sn-1 position of sn-glycerol 3-phosphate to form 1-acyl-sn-glycerol 3-phosphate (lysophosphatidic acid or LPA). The next three steps are localized to the endoplasmic reticulum membrane. The enzyme 1-acyl-sn-glycerol-3-phosphate acyltransferase converts LPA into phosphatidic acid (1,2-diacyl-sn-glycerol 3-phosphate) by esterifying an acyl-group to the sn-2 position of the glycerol backbone. Next, magnesium-dependent phosphatidate phosphatase catalyzes the conversion of phosphatidic acid into diacylglycerol. Last, the enzyme diacylglycerol O-acyltransferase synthesizes triacylglycerol from diacylglycerol and a fatty acyl-CoA.

Steps
1. NADH + Dihydroxyacetone phosphate + Hydrogen Ion => NAD + Glycerol 3-phosphate; enzyme: Glycerol-3-phosphate dehydrogenase [NAD(+)], cytoplasmic (GPD1)
2. Isodocosanoyl-CoA + Glycerol 3-phosphate => Coenzyme A + LPA(i-22:0/0:0); enzyme: Dihydroxyacetone phosphate acyltransferase (GNPAT)
3. Transport: LPA(i-22:0/0:0) [Mitochondrial Outer Membrane] => LPA(i-22:0/0:0) [Endoplasmic Reticulum Membrane]
4. LPA(i-22:0/0:0) + Isotetradecanoyl-CoA => Coenzyme A + PA(i-22:0/i-14:0); enzyme: 1-acyl-sn-glycerol-3-phosphate acyltransferase alpha (AGPAT1)
5. Water + PA(i-22:0/i-14:0) => DG(i-22:0/i-14:0/0:0) + Phosphate; enzyme: Lipin 1 (LPIN1)
6. DG(i-22:0/i-14:0/0:0) + Isoheptadecanoyl-CoA => Coenzyme A + TG(i-22:0/i-14:0/i-17:0); enzyme: Diacylglycerol O-acyltransferase 1 (DGAT1)

Linked pathways
Glycolysis via Dihydroxyacetone phosphate

Proteins
Glycerol-3-phosphate dehydrogenase [NAD(+)], cytoplasmic (GPD1, Q5EA88); Dihydroxyacetone phosphate acyltransferase (GNPAT, A4IF87); Lipin 1 (LPIN1, E1BPE8); Diacylglycerol O-acyltransferase 1 (DGAT1, Q8MK44); 1-acyl-sn-glycerol-3-phosphate acyltransferase alpha (AGPAT1, Q95JH2)

Metabolites
Coenzyme A; DG(i-22:0/i-14:0/0:0); Dihydroxyacetone phosphate; Glycerol 3-phosphate; Hydrogen Ion; Isodocosanoyl-CoA; Isoheptadecanoyl-CoA; Isotetradecanoyl-CoA; LPA(i-22:0/0:0); NAD; NADH; PA(i-22:0/i-14:0); Phosphate; TG(i-22:0/i-14:0/i-17:0); Water

References
PMID 8944226, PMID 16305752, PMID 11860120, PMID 19393038, PMID 11827942, PMID 12077321